De Novo Triacylglycerol Biosynthesis TG(20:1(11Z)/24:1(15Z)/18:3(9Z,12Z,15Z)) (PW137948)

Organism: Mus musculus
Category: Metabolic
Propagated by homology from PW023672

Summary
A triglyceride (TG, triacylglycerol, TAG, or triacylglyceride) is an ester derived from glycerol and three fatty acids. Triglycerides are the main constituents of body fat in humans and other animals, as well as vegetable fat. They are also present in the blood to enable the bidirectional transference of adipose fat and blood glucose from the liver, and are a major component of human skin oils. (Wikipedia) De novo biosynthesis of triglycerides is also known as the phosphatidic acid pathway, and it is mainly associated with the liver and adipose tissue. All membrane-localized enzymes are coloured dark green in the image. First, dihydroxyacetone phosphate (or glycerone phosphate) from glycolysis is used by the cytosolic enzyme glycerol-3-phosphate dehydrogenase [NAD(+)] to synthesize sn-glycerol 3-phosphate. Second, the mitochondrial outer membrane enzyme glycerol-3-phosphate acyltransferase esterifies an acyl-group to the sn-1 position of sn-glycerol 3-phosphate to form 1-acyl-sn-glycerol 3-phosphate (lysophosphatidic acid or LPA). The next three steps are localized to the endoplasmic reticulum membrane. The enzyme 1-acyl-sn-glycerol-3-phosphate acyltransferase converts LPA into phosphatidic acid (1,2-diacyl-sn-glycerol 3-phosphate) by esterifying an acyl-group to the sn-2 position of the glycerol backbone. Next, magnesium-dependent phosphatidate phosphatase catalyzes the conversion of phosphatidic acid into diacylglycerol. Last, the enzyme diacylglycerol O-acyltransferase synthesizes triacylglycerol from diacylglycerol and a fatty acyl-CoA.

Proteins
Glycerol-3-phosphate dehydrogenase [NAD(+)], cytoplasmic (Gpd1, P13707); Glycerol-3-phosphate dehydrogenase [NAD(+)], cytoplasmic (Gpd1, Q5DTS5); Glycerol-3-phosphate acyltransferase; 1-acyl-sn-glycerol-3-phosphate acyltransferase

Genes in the diagram
Gpam, Agpat1, Lpin1, Dgat1

Metabolites
Coenzyme A; DG(20:1(11Z)/24:1(15Z)/0:0); Dihydroxyacetone phosphate; Glycerol 3-phosphate; Gondoyl-CoA; Hydrogen Ion; LysoPA(20:1(11Z)/0:0); NAD; NADH; Nervonoyl-CoA; PA(20:1(11Z)/24:1(15Z)); Phosphate; TG(20:1(11Z)/24:1(15Z)/18:3(9Z,12Z,15Z)); Water; α-Linolenoyl-CoA

Reactions among these elements
1. Dihydroxyacetone phosphate + NADH => Glycerol 3-phosphate + NAD; enzyme: Glycerol-3-phosphate dehydrogenase [NAD(+)], cytoplasmic (Gpd1)
2. Gondoyl-CoA + Glycerol 3-phosphate => Coenzyme A + LysoPA(20:1(11Z)/0:0); enzyme: Glycerol-3-phosphate acyltransferase (Gpam)
3. LysoPA(20:1(11Z)/0:0) + Nervonoyl-CoA => Coenzyme A + PA(20:1(11Z)/24:1(15Z)); enzyme: 1-Acyl-sn-glycerol-3-phosphate acyltransferase (Agpat2)
4. PA(20:1(11Z)/24:1(15Z)) + Water => DG(20:1(11Z)/24:1(15Z)/0:0) + Phosphate; enzyme: Phosphatidate phosphatase (Lpin1)
5. DG(20:1(11Z)/24:1(15Z)/0:0) + α-Linolenoyl-CoA => TG(20:1(11Z)/24:1(15Z)/18:3(9Z,12Z,15Z)) + Coenzyme A; enzyme: Diacylglycerol O-acyltransferase